Metabolic pathways - Enterobacter hormaechei subsp. xiangfangensis (part 3 of 9)
KEGG pathway exf01100
Organism: Enterobacter hormaechei subsp. xiangfangensis (Prokaryotes > Bacteria > Enterobacteria > Enterobacter)
The steps and any description are KEGG's general ones. This genome's genes are matched to them by orthology.

Ubiquinone biosynthesis, prokaryotes, chorismate (+ polyprenyl-PP) => ubiquinol (module M00117, complete in this genome):
(3) 4-Hydroxy-3-polyprenylbenzoate <=> 2-Polyprenylphenol. 2-Polyprenylphenol + CO2 <=> 4-Hydroxy-3-polyprenylbenzoate (R04985, EC 4.1.1.98). Catalysed by 4-hydroxy-3-polyprenylbenzoate decarboxylase: BFV63_01065; flavin prenyltransferase: BFV63_15315, BFV63_17415.
(4) 2-Polyprenylphenol <=> 2-Polyprenyl-6-hydroxyphenol. 2-Polyprenylphenol + NADPH + H+ + Oxygen <=> 2-Polyprenyl-6-hydroxyphenol + NADP+ + H2O (R08768, EC 1.14.13.240). Catalysed by 2-polyprenylphenol 6-hydroxylase: BFV63_18175.
(5) 2-Polyprenyl-6-hydroxyphenol <=> 2-Polyprenyl-6-methoxyphenol. 2-Polyprenyl-6-hydroxyphenol + S-Adenosyl-L-methionine <=> 2-Polyprenyl-6-methoxyphenol + S-Adenosyl-L-homocysteine (R08769, EC 2.1.1.222). Catalysed by 2-polyprenyl-6-hydroxyphenyl methylase / 3-demethylubiquinone-9 3-methyltransferase: BFV63_14985.
(6) 2-Polyprenyl-6-methoxyphenol <=> 2-Methoxy-6-all-trans-polyprenyl-1,4-benzoquinol. 2-Polyprenyl-6-methoxyphenol + Oxygen <=> 2-Methoxy-6-all-trans-polyprenyl-1,4-benzoquinol + H2O (R12658, EC 1.14.13.-). Catalysed by 2-octaprenyl-6-methoxyphenol hydroxylase: BFV63_18180.
(7) 2-Methoxy-6-all-trans-polyprenyl-1,4-benzoquinol <=> 5-Methoxy-2-methyl-3-(all-trans-polyprenyl)benzene-1,4-diol. S-Adenosyl-L-methionine + 2-Methoxy-6-all-trans-polyprenyl-1,4-benzoquinol <=> S-Adenosyl-L-homocysteine + 5-Methoxy-2-methyl-3-(all-trans-polyprenyl)benzene-1,4-diol (R09737, EC 2.1.1.201). Catalysed by demethylmenaquinone methyltransferase / 2-methoxy-6-polyprenyl-1,4-benzoquinol methylase: BFV63_01025.
(8) 5-Methoxy-2-methyl-3-(all-trans-polyprenyl)benzene-1,4-diol <=> 3-Demethylubiquinol. 5-Methoxy-2-methyl-3-(all-trans-polyprenyl)benzene-1,4-diol + Reduced acceptor + Oxygen <=> 3-Demethylubiquinol + Acceptor + H2O (R12067, EC 1.14.99.60). Catalysed by 3-demethoxyubiquinol 3-hydroxylase: ubiF (BFV63_06185).
(9) 3-Demethylubiquinol <=> Ubiquinol. S-Adenosyl-L-methionine + 3-Demethylubiquinol <=> S-Adenosyl-L-homocysteine + Ubiquinol (R12657, EC 2.1.1.64). Catalysed by 2-polyprenyl-6-hydroxyphenyl methylase / 3-demethylubiquinone-9 3-methyltransferase: BFV63_14985.

C5 isoprenoid biosynthesis, non-mevalonate pathway (module M00096, complete in this genome):
(1) D-Glyceraldehyde 3-phosphate + Pyruvate <=> 1-Deoxy-D-xylulose 5-phosphate. Pyruvate + D-Glyceraldehyde 3-phosphate <=> 1-Deoxy-D-xylulose 5-phosphate + CO2 (R05636, EC 2.2.1.7). Catalysed by 1-deoxy-D-xylulose-5-phosphate synthase: BFV63_04850.
(2) 1-Deoxy-D-xylulose 5-phosphate <=> 2-C-Methyl-D-erythritol 4-phosphate. 2-C-Methyl-D-erythritol 4-phosphate + NADP+ <=> 1-Deoxy-D-xylulose 5-phosphate + NADPH + H+ (R05688, EC 1.1.1.267). Catalysed by 1-deoxy-D-xylulose-5-phosphate reductoisomerase: BFV63_04050.
(3) 2-C-Methyl-D-erythritol 4-phosphate <=> 4-(Cytidine 5'-diphospho)-2-C-methyl-D-erythritol. 2-C-Methyl-D-erythritol 4-phosphate + CTP <=> 4-(Cytidine 5'-diphospho)-2-C-methyl-D-erythritol + Diphosphate (R05633, EC 2.7.7.60). Catalysed by 2-C-methyl-D-erythritol 4-phosphate cytidylyltransferase: BFV63_17470.
(4) 4-(Cytidine 5'-diphospho)-2-C-methyl-D-erythritol <=> 2-Phospho-4-(cytidine 5'-diphospho)-2-C-methyl-D-erythritol. 4-(Cytidine 5'-diphospho)-2-C-methyl-D-erythritol + ATP <=> 2-Phospho-4-(cytidine 5'-diphospho)-2-C-methyl-D-erythritol + ADP (R05634, EC 2.7.1.148). Catalysed by 4-diphosphocytidyl-2-C-methyl-D-erythritol kinase: BFV63_12585.
(5) 2-Phospho-4-(cytidine 5'-diphospho)-2-C-methyl-D-erythritol <=> 2-C-Methyl-D-erythritol 2,4-cyclodiphosphate. 2-Phospho-4-(cytidine 5'-diphospho)-2-C-methyl-D-erythritol <=> 2-C-Methyl-D-erythritol 2,4-cyclodiphosphate + CMP (R05637, EC 4.6.1.12). Catalysed by 2-C-methyl-D-erythritol 2,4-cyclodiphosphate synthase: BFV63_17465.
(6) 2-C-Methyl-D-erythritol 2,4-cyclodiphosphate <=> 1-Hydroxy-2-methyl-2-butenyl 4-diphosphate. 2-C-Methyl-D-erythritol 2,4-cyclodiphosphate + 2 Reduced ferredoxin <=> 1-Hydroxy-2-methyl-2-butenyl 4-diphosphate + H2O + 2 Oxidized ferredoxin (R08689, EC 1.17.7.1). Catalysed by (E)-4-hydroxy-3-methylbut-2-enyl-diphosphate synthase: BFV63_15990. Alternatively: 1-Hydroxy-2-methyl-2-butenyl 4-diphosphate + H2O + Oxidized flavodoxin <=> 2-C-Methyl-D-erythritol 2,4-cyclodiphosphate + Reduced flavodoxin (R10859, EC 1.17.7.3). Catalysed by (E)-4-hydroxy-3-methylbut-2-enyl-diphosphate synthase: BFV63_15990.
(7) 1-Hydroxy-2-methyl-2-butenyl 4-diphosphate <=> Isopentenyl diphosphate. 1-Hydroxy-2-methyl-2-butenyl 4-diphosphate + 2 Reduced ferredoxin + 2 H+ <=> Isopentenyl diphosphate + 2 Oxidized ferredoxin + H2O (R05884, EC 1.17.7.4). Catalysed by 4-hydroxy-3-methylbut-2-en-1-yl diphosphate reductase: BFV63_03405.
(8) Isopentenyl diphosphate <=> Dimethylallyl diphosphate (R01123, EC 5.3.3.2). Catalysed by isopentenyl-diphosphate Delta-isomerase: BFV63_18065.

Phenylacetate degradation, phenylaxetate => acetyl-CoA/succinyl-CoA (module M00878, complete in this genome):
(1) Phenylacetic acid <=> Phenylacetyl-CoA. ATP + Phenylacetic acid + CoA <=> AMP + Diphosphate + Phenylacetyl-CoA (R02539, EC 6.2.1.30). Catalysed by phenylacetate-CoA ligase: BFV63_10480.
(2) Phenylacetyl-CoA <=> 2-(1,2-Epoxy-1,2-dihydrophenyl)acetyl-CoA. Phenylacetyl-CoA + Oxygen + NADPH + H+ <=> 2-(1,2-Epoxy-1,2-dihydrophenyl)acetyl-CoA + H2O + NADP+ (R09838, EC 1.14.13.149). Catalysed by ring-1,2-phenylacetyl-CoA epoxidase subunit PaaA: BFV63_10430; ring-1,2-phenylacetyl-CoA epoxidase subunit PaaB: BFV63_10435; ring-1,2-phenylacetyl-CoA epoxidase subunit PaaC: BFV63_10440; ring-1,2-phenylacetyl-CoA epoxidase subunit PaaD: BFV63_10445; ring-1,2-phenylacetyl-CoA epoxidase subunit PaaE: BFV63_10450.
(3) 2-(1,2-Epoxy-1,2-dihydrophenyl)acetyl-CoA <=> 2-Oxepin-2(3H)-ylideneacetyl-CoA (R09837, EC 5.3.3.18). Catalysed by 2-(1,2-epoxy-1,2-dihydrophenyl)acetyl-CoA isomerase: BFV63_10460.
(4) 2-Oxepin-2(3H)-ylideneacetyl-CoA <=> 3-Oxo-5,6-dehydrosuberyl-CoA semialdehyde. 2-Oxepin-2(3H)-ylideneacetyl-CoA + H2O <=> 3-Oxo-5,6-dehydrosuberyl-CoA semialdehyde (R09836, EC 3.3.2.12). Catalysed by oxepin-CoA hydrolase / 3-oxo-5,6-dehydrosuberyl-CoA semialdehyde dehydrogenase: BFV63_10425.
(5) 3-Oxo-5,6-dehydrosuberyl-CoA semialdehyde <=> 3-Oxo-5,6-dehydrosuberyl-CoA. 3-Oxo-5,6-dehydrosuberyl-CoA semialdehyde + NADP+ + H2O <=> 3-Oxo-5,6-dehydrosuberyl-CoA + NADPH + H+ (R09820, EC 1.2.1.91). Catalysed by oxepin-CoA hydrolase / 3-oxo-5,6-dehydrosuberyl-CoA semialdehyde dehydrogenase: BFV63_10425.
(6) 3-Oxo-5,6-dehydrosuberyl-CoA <=> 5-Carboxy-2-pentenoyl-CoA. 3-Oxo-5,6-dehydrosuberyl-CoA + CoA <=> 5-Carboxy-2-pentenoyl-CoA + Acetyl-CoA (R09839, EC 2.3.1.223). Catalysed by 3-oxo-5,6-didehydrosuberyl-CoA/3-oxoadipyl-CoA thiolase: BFV63_10475; 2-(1,2-epoxy-1,2-dihydrophenyl)acetyl-CoA isomerase: BFV63_10460.
(7) 5-Carboxy-2-pentenoyl-CoA <=> (3S)-3-Hydroxyadipyl-CoA. 5-Carboxy-2-pentenoyl-CoA + H2O <=> (3S)-3-Hydroxyadipyl-CoA (R06942, EC 4.2.1.17). Catalysed by enoyl-CoA hydratase: BFV63_10455; 3-hydroxyacyl-CoA dehydrogenase / enoyl-CoA hydratase / 3-hydroxybutyryl-CoA epimerase: BFV63_15425; 3-hydroxyacyl-CoA dehydrogenase / enoyl-CoA hydratase / 3-hydroxybutyryl-CoA epimerase / enoyl-CoA isomerase: BFV63_21140.
(8) (3S)-3-Hydroxyadipyl-CoA <=> 3-Oxoadipyl-CoA. (3S)-3-Hydroxyadipyl-CoA + NAD+ <=> 3-Oxoadipyl-CoA + NADH + H+ (R06941, EC 1.1.1.157, 1.1.1.35). Catalysed by 3-hydroxybutyryl-CoA dehydrogenase: BFV63_10465; 3-hydroxyacyl-CoA dehydrogenase / enoyl-CoA hydratase / 3-hydroxybutyryl-CoA epimerase: BFV63_15425; 3-hydroxyacyl-CoA dehydrogenase / enoyl-CoA hydratase / 3-hydroxybutyryl-CoA epimerase / enoyl-CoA isomerase: BFV63_21140.
(9) 3-Oxoadipyl-CoA <=> Succinyl-CoA. Succinyl-CoA + Acetyl-CoA <=> CoA + 3-Oxoadipyl-CoA (R00829, EC 2.3.1.16, 2.3.1.174). Catalysed by acetyl-CoA acyltransferase: fadI, fadA; 3-oxo-5,6-didehydrosuberyl-CoA/3-oxoadipyl-CoA thiolase: BFV63_10475.

Thiamine biosynthesis, prokaryotes, AIR (+ DXP/tyrosine) => TMP/TPP (module M00127, complete in this genome):
(1) Sulfur-carrier protein <=> Adenylyl-[sulfur-carrier protein]. Sulfur-carrier protein + ATP <=> Adenylyl-[sulfur-carrier protein] + Diphosphate (R07459, EC 2.7.7.73). Catalysed by sulfur carrier protein ThiS adenylyltransferase: BFV63_01290.
(2) Adenylyl-[sulfur-carrier protein] <=> Thiocarboxy-[sulfur-carrier protein]. [Enzyme]-S-sulfanylcysteine + Adenylyl-[sulfur-carrier protein] + Reduced acceptor <=> AMP + Thiocarboxy-[sulfur-carrier protein] + [Enzyme]-cysteine + Acceptor (R07461, EC 2.8.1.4). Catalysed by tRNA uracil 4-sulfurtransferase: BFV63_04865.
(3) New starting compound: L-Tyrosine <=> Iminoglycine. L-Tyrosine + S-Adenosyl-L-methionine + Reduced acceptor <=> Iminoglycine + 4-Cresol + 5'-Deoxyadenosine + L-Methionine + Acceptor (R10246, EC 4.1.99.19). Catalysed by 2-iminoacetate synthase: BFV63_01275.
(4) 1-Deoxy-D-xylulose 5-phosphate + Iminoglycine + Thiocarboxy-[sulfur-carrier protein] <=> 2-[(2R,5Z)-2-Carboxy-4-methylthiazol-5(2H)-ylidene]ethyl phosphate. 1-Deoxy-D-xylulose 5-phosphate + Iminoglycine + Thiocarboxy-[sulfur-carrier protein] <=> 2-[(2R,5Z)-2-Carboxy-4-methylthiazol-5(2H)-ylidene]ethyl phosphate + Sulfur-carrier protein + 2 H2O (R10247, EC 2.8.1.10). Catalysed by thiazole synthase: BFV63_01280.
(5) 2-[(2R,5Z)-2-Carboxy-4-methylthiazol-5(2H)-ylidene]ethyl phosphate <=> 2-(2-Carboxy-4-methylthiazol-5-yl)ethyl phosphate. Reaction R09977. No gene is listed for this step.
(6) New starting compound: Aminoimidazole ribotide <=> 4-Amino-2-methyl-5-(phosphooxymethyl)pyrimidine. Aminoimidazole ribotide + S-Adenosyl-L-methionine <=> 4-Amino-2-methyl-5-(phosphooxymethyl)pyrimidine + 5'-Deoxyadenosine + L-Methionine + Formate + CO (R03472, EC 4.1.99.17). Catalysed by phosphomethylpyrimidine synthase: BFV63_01300.
(7) 4-Amino-2-methyl-5-(phosphooxymethyl)pyrimidine <=> 4-Amino-5-hydroxymethyl-2-methylpyrimidine diphosphate. ATP + 4-Amino-2-methyl-5-(phosphooxymethyl)pyrimidine <=> ADP + 4-Amino-5-hydroxymethyl-2-methylpyrimidine diphosphate (R04509, EC 2.7.4.7). Catalysed by hydroxymethylpyrimidine/phosphomethylpyrimidine kinase: BFV63_14480.
(8) 4-Amino-5-hydroxymethyl-2-methylpyrimidine diphosphate + 2-(2-Carboxy-4-methylthiazol-5-yl)ethyl phosphate <=> Thiamin monophosphate. 4-Amino-5-hydroxymethyl-2-methylpyrimidine diphosphate + 2-(2-Carboxy-4-methylthiazol-5-yl)ethyl phosphate <=> Thiamin monophosphate + Diphosphate + CO2 (R10712, EC 2.5.1.3). Catalysed by thiamine-phosphate pyrophosphorylase: BFV63_01295.
(9) Thiamin monophosphate <=> Thiamin diphosphate. ATP + Thiamin monophosphate <=> ADP + Thiamin diphosphate (R00617, EC 2.7.4.16). Catalysed by thiamine-monophosphate kinase: BFV63_04840.

Deoxyribonucleotide biosynthesis, ADP/GDP/CDP/UDP => dATP/dGTP/dCTP/dUTP (module M00053, complete in this genome):
(1) ADP <=> dADP. dADP + Thioredoxin disulfide + H2O <=> Thioredoxin + ADP (R02017, EC 1.17.4.1). Catalysed by ribonucleoside-diphosphate reductase alpha chain: BFV63_14990, BFV63_17060; ribonucleoside-diphosphate reductase beta chain: BFV63_14995, BFV63_17065.
(2) dADP <=> dATP. ATP + dADP <=> ADP + dATP (R01137, EC 2.7.4.6). Catalysed by nucleoside-diphosphate kinase: BFV63_16005.
(3) New starting compound: GDP <=> dGDP. dGDP + Thioredoxin disulfide + H2O <=> GDP + Thioredoxin (R02019, EC 1.17.4.1). Catalysed by ribonucleoside-diphosphate reductase alpha chain: BFV63_14990, BFV63_17060; ribonucleoside-diphosphate reductase beta chain: BFV63_14995, BFV63_17065.
(4) dGDP <=> dGTP. ATP + dGDP <=> ADP + dGTP (R01857, EC 2.7.4.6). Catalysed by nucleoside-diphosphate kinase: BFV63_16005.
(5) New starting compound: CDP <=> dCDP. dCDP + Thioredoxin disulfide + H2O <=> Thioredoxin + CDP (R02024, EC 1.17.4.1). Catalysed by ribonucleoside-diphosphate reductase alpha chain: BFV63_14990, BFV63_17060; ribonucleoside-diphosphate reductase beta chain: BFV63_14995, BFV63_17065.
(6) dCDP <=> dCTP. ATP + dCDP <=> ADP + dCTP (R02326, EC 2.7.4.6). Catalysed by nucleoside-diphosphate kinase: BFV63_16005.
(7) New starting compound: UDP <=> dUDP. dUDP + Thioredoxin disulfide + H2O <=> Thioredoxin + UDP (R02018, EC 1.17.4.1). Catalysed by ribonucleoside-diphosphate reductase alpha chain: BFV63_14990, BFV63_17060; ribonucleoside-diphosphate reductase beta chain: BFV63_14995, BFV63_17065.
(8) dUDP <=> dUTP. ATP + dUDP <=> ADP + dUTP (R02331, EC 2.7.4.6). Catalysed by nucleoside-diphosphate kinase: BFV63_16005.

Gluconeogenesis, oxaloacetate => fructose-6P (module M00003, complete in this genome):
(1) Oxaloacetate <=> Phosphoenolpyruvate. ATP + Oxaloacetate <=> ADP + Phosphoenolpyruvate + CO2 (R00341, EC 4.1.1.49). Catalysed by phosphoenolpyruvate carboxykinase (ATP): BFV63_20475.
(2) Phosphoenolpyruvate <=> 2-Phospho-D-glycerate. Reaction R00658 (BFV63_17565), as in step 9 of module M00001.
(3) 2-Phospho-D-glycerate <=> 3-Phospho-D-glycerate. Reaction R01518 (gpmA, BFV63_00750, BFV63_03280), as in step 8 of module M00001.
(4) 3-Phospho-D-glycerate <=> 3-Phospho-D-glyceroyl phosphate. Reaction R01512 (BFV63_18245), as in step 7 of module M00001.
(5) 3-Phospho-D-glyceroyl phosphate <=> D-Glyceraldehyde 3-phosphate. Reaction R01061 (BFV63_08930, BFV63_12920), as in step 6 of module M00001.
(6) D-Glyceraldehyde 3-phosphate <=> Glycerone phosphate. Reaction R01015 (BFV63_21665), as in step 5 of module M00001.
(7) Glycerone phosphate + D-Glyceraldehyde 3-phosphate <=> D-Fructose 1,6-bisphosphate. Reaction R01068 (BFV63_01705, BFV63_18240, BFV63_14455), as in step 4 of module M00001.
(8) D-Fructose 1,6-bisphosphate <=> D-Fructose 6-phosphate. D-Fructose 1,6-bisphosphate + H2O <=> D-Fructose 6-phosphate + Orthophosphate (R00762, EC 3.1.3.11). Catalysed by fructose-1,6-bisphosphatase II: BFV63_18265, BFV63_21645; fructose-1,6-bisphosphatase I: BFV63_02345.

Siroheme biosynthesis, glutamyl-tRNA => siroheme (module M00846, complete in this genome):
(1) L-Glutamyl-tRNA(Glu) <=> (S)-4-Amino-5-oxopentanoate. Reaction R04109 (BFV63_12575), as in step 2 of module M00121.
(2) (S)-4-Amino-5-oxopentanoate <=> 5-Aminolevulinate. Reaction R02272 (BFV63_03965), as in step 3 of module M00121.
(3) 5-Aminolevulinate <=> Porphobilinogen. Reaction R00036 (BFV63_04605), as in step 4 of module M00121.
(4) Porphobilinogen <=> Hydroxymethylbilane. Reaction R00084 (BFV63_00905), as in step 5 of module M00121.
(5) Hydroxymethylbilane <=> Uroporphyrinogen III. Reaction R03165 (BFV63_00900), as in step 6 of module M00121.
(6) Uroporphyrinogen III <=> Precorrin 2. 2 S-Adenosyl-L-methionine + Uroporphyrinogen III <=> 2 S-Adenosyl-L-homocysteine + Precorrin 2 (R03194, EC 2.1.1.107). Catalysed by uroporphyrin-III C-methyltransferase / precorrin-2 dehydrogenase / sirohydrochlorin ferrochelatase: BFV63_17500, BFV63_20360; uroporphyrin-III C-methyltransferase: BFV63_00895.
(7) Precorrin 2 <=> Sirohydrochlorin. Precorrin 2 + NAD+ <=> Sirohydrochlorin + NADH + H+ (R03947, EC 1.3.1.76). Catalysed by uroporphyrin-III C-methyltransferase / precorrin-2 dehydrogenase / sirohydrochlorin ferrochelatase: BFV63_17500, BFV63_20360.
(8) Sirohydrochlorin <=> Siroheme. Siroheme + 2 H+ <=> Fe2+ + Sirohydrochlorin (R02864, EC 4.99.1.4). Catalysed by uroporphyrin-III C-methyltransferase / precorrin-2 dehydrogenase / sirohydrochlorin ferrochelatase: BFV63_17500, BFV63_20360.

Ubiquinone biosynthesis, O2-independent, prokaryotes, chorismate (+ polyprenyl-PP) => ubiquinol (module M00989, complete in this genome):
(1) Chorismate <=> 4-Hydroxybenzoate. Reaction R01302 (BFV63_01495), as in step 1 of module M00117.
(2) 4-Hydroxybenzoate + all-trans-Polyprenyl diphosphate <=> 4-Hydroxy-3-polyprenylbenzoate. Reaction R05000 (BFV63_01500), as in step 2 of module M00117.
(3) 4-Hydroxy-3-polyprenylbenzoate <=> 2-Polyprenylphenol. Reaction R04985 (BFV63_01065, BFV63_15315, BFV63_17415), as in step 3 of module M00117.
(4) 2-Polyprenylphenol <=> 2-Polyprenyl-6-hydroxyphenol. 2-Polyprenylphenol + Prephenate + Acceptor <=> 2-Polyprenyl-6-hydroxyphenol + Phenylpyruvate + CO2 + Reduced acceptor (R13439, EC 1.97.1.15). Catalysed by 2-(all-trans-polyprenyl)phenol 6-hydroxylase (prephenate) UbiU: BFV63_19330; 2-(all-trans-polyprenyl)phenol 6-hydroxylase (prephenate) UbiV: BFV63_19335.
(5) 2-Polyprenyl-6-hydroxyphenol <=> 2-Polyprenyl-6-methoxyphenol. Reaction R08769 (BFV63_14985), as in step 5 of module M00117.
(6) 2-Polyprenyl-6-methoxyphenol <=> 2-Methoxy-6-all-trans-polyprenyl-1,4-benzoquinol. 2-Polyprenyl-6-methoxyphenol + Prephenate + Acceptor <=> 2-Methoxy-6-all-trans-polyprenyl-1,4-benzoquinol + Phenylpyruvate + CO2 + Reduced acceptor (R13440, EC 1.97.1.15). Catalysed by 2-(all-trans-polyprenyl)phenol 6-hydroxylase (prephenate) UbiU: BFV63_19330; 2-(all-trans-polyprenyl)phenol 6-hydroxylase (prephenate) UbiV: BFV63_19335.
(7) 2-Methoxy-6-all-trans-polyprenyl-1,4-benzoquinol <=> 5-Methoxy-2-methyl-3-(all-trans-polyprenyl)benzene-1,4-diol. Reaction R09737 (BFV63_01025), as in step 7 of module M00117.
(8) 5-Methoxy-2-methyl-3-(all-trans-polyprenyl)benzene-1,4-diol <=> 3-Demethylubiquinol. 5-Methoxy-2-methyl-3-(all-trans-polyprenyl)benzene-1,4-diol + Prephenate + Acceptor <=> 3-Demethylubiquinol + Phenylpyruvate + CO2 + Reduced acceptor (R13441, EC 1.97.1.15). Catalysed by 2-(all-trans-polyprenyl)phenol 6-hydroxylase (prephenate) UbiU: BFV63_19330; 2-(all-trans-polyprenyl)phenol 6-hydroxylase (prephenate) UbiV: BFV63_19335.
(9) 3-Demethylubiquinol <=> Ubiquinol. Reaction R12657 (BFV63_14985), as in step 9 of module M00117.

PreQ1 biosynthesis, GTP => 7-Aminomethyl-7-deazaguanine (module M00988, complete in this genome):
(1) GTP <=> Formamidopyrimidine nucleoside triphosphate. Reaction R00428 (BFV63_14750), as in step 1 of module M00126.
(2) Formamidopyrimidine nucleoside triphosphate <=> 2,5-Diaminopyrimidine nucleoside triphosphate. Reaction R05046 (BFV63_14750), as in step 2 of module M00126.
(3) 2,5-Diaminopyrimidine nucleoside triphosphate <=> 2,5-Diamino-6-(5'-triphosphoryl-3',4'-trihydroxy-2'-oxopentyl)-amino-4-oxopyrimidine. Reaction R05048 (BFV63_14750), as in step 3 of module M00126.
(4) 2,5-Diamino-6-(5'-triphosphoryl-3',4'-trihydroxy-2'-oxopentyl)-amino-4-oxopyrimidine <=> 7,8-Dihydroneopterin 3'-triphosphate. Reaction R04639 (BFV63_14750), as in step 4 of module M00126.
(5) 7,8-Dihydroneopterin 3'-triphosphate <=> 6-Carboxy-5,6,7,8-tetrahydropterin. 7,8-Dihydroneopterin 3'-triphosphate + H2O <=> 6-Carboxy-5,6,7,8-tetrahydropterin + Acetaldehyde + Triphosphate (R09959, EC 4.1.2.50). Catalysed by 6-pyruvoyltetrahydropterin/6-carboxytetrahydropterin synthase: BFV63_17525.
(6) 6-Carboxy-5,6,7,8-tetrahydropterin <=> 7-Carboxy-7-carbaguanine. 6-Carboxy-5,6,7,8-tetrahydropterin <=> 7-Carboxy-7-carbaguanine + Ammonia (R10002, EC 4.3.99.3). Catalysed by 7-carboxy-7-deazaguanine synthase: BFV63_17545.
(7) 7-Carboxy-7-carbaguanine <=> 7-Cyano-7-carbaguanine. 2 ATP + Ammonia + 7-Carboxy-7-carbaguanine <=> 2 AMP + 2 Diphosphate + 7-Cyano-7-carbaguanine (R09978, EC 6.3.4.20). Catalysed by 7-cyano-7-deazaguanine synthase: BFV63_04985.
(8) 7-Cyano-7-carbaguanine <=> 7-Aminomethyl-7-carbaguanine. 7-Aminomethyl-7-carbaguanine + 2 NADP+ <=> 7-Cyano-7-carbaguanine + 2 NADPH + 2 H+ (R07605, EC 1.7.1.13). Catalysed by 7-cyano-7-deazaguanine reductase: BFV63_17640.

Shikimate pathway, phosphoenolpyruvate + erythrose-4P => chorismate (module M00022, complete in this genome):
(1) Phosphoenolpyruvate + D-Erythrose 4-phosphate <=> 2-Dehydro-3-deoxy-D-arabino-heptonate 7-phosphate. Phosphoenolpyruvate + D-Erythrose 4-phosphate + H2O <=> 2-Dehydro-3-deoxy-D-arabino-heptonate 7-phosphate + Orthophosphate (R01826, EC 2.5.1.54). Catalysed by 3-deoxy-7-phosphoheptulonate synthase: BFV63_06535, BFV63_09270, BFV63_16550.
(2) 2-Dehydro-3-deoxy-D-arabino-heptonate 7-phosphate <=> 3-Dehydroquinate. 2-Dehydro-3-deoxy-D-arabino-heptonate 7-phosphate <=> 3-Dehydroquinate + Orthophosphate (R03083, EC 4.2.3.4). Catalysed by 3-dehydroquinate synthase: BFV63_20395.
(3) 3-Dehydroquinate <=> 3-Dehydroshikimate. 3-Dehydroquinate <=> 3-Dehydroshikimate + H2O (R03084, EC 4.2.1.10). Catalysed by 3-dehydroquinate dehydratase II: BFV63_19830.
(4) 3-Dehydroshikimate <=> Shikimate. Shikimate + NADP+ <=> 3-Dehydroshikimate + NADPH + H+ (R02413, EC 1.1.1.25). Catalysed by shikimate dehydrogenase: BFV63_19950.
(5) Shikimate <=> Shikimate 3-phosphate. ATP + Shikimate <=> ADP + Shikimate 3-phosphate (R02412, EC 2.7.1.71). Catalysed by shikimate kinase: BFV63_04690, BFV63_20400.
(6) Shikimate 3-phosphate <=> 5-O-(1-Carboxyvinyl)-3-phosphoshikimate. Phosphoenolpyruvate + Shikimate 3-phosphate <=> Orthophosphate + 5-O-(1-Carboxyvinyl)-3-phosphoshikimate (R03460, EC 2.5.1.19). Catalysed by 3-phosphoshikimate 1-carboxyvinyltransferase: BFV63_07445.
(7) 5-O-(1-Carboxyvinyl)-3-phosphoshikimate <=> Chorismate. 5-O-(1-Carboxyvinyl)-3-phosphoshikimate <=> Chorismate + Orthophosphate (R01714, EC 4.2.3.5). Catalysed by chorismate synthase: BFV63_15405.

NAD biosynthesis, aspartate => quinolinate => NAD (module M00115, complete in this genome):
(1) L-Aspartate <=> Iminoaspartate. L-Aspartate + Oxygen <=> Iminoaspartate + Hydrogen peroxide (R00481, EC 1.4.3.16). Catalysed by L-aspartate oxidase: BFV63_16425. Alternatively: L-Aspartate + NAD+ <=> Iminoaspartate + NADH + H+ (R07410, EC 1.4.1.21). Catalysed by aspartate dehydrogenase: BFV63_18305. Alternatively: L-Aspartate + NADP+ <=> Iminoaspartate + NADPH + H+ (R07407, EC 1.4.1.21). Catalysed by aspartate dehydrogenase: BFV63_18305.
(2) Iminoaspartate <=> Quinolinate. Quinolinate + 2 H2O + Orthophosphate <=> Iminoaspartate + Glycerone phosphate (R04292, EC 2.5.1.72). Catalysed by quinolinate synthase: BFV63_06515.
(3) Quinolinate <=> Nicotinate D-ribonucleotide. Nicotinate D-ribonucleotide + Diphosphate + CO2 <=> Quinolinate + 5-Phospho-alpha-D-ribose 1-diphosphate (R03348, EC 2.4.2.19). Catalysed by nicotinate-nucleotide pyrophosphorylase (carboxylating): BFV63_03725.
(4) Nicotinate D-ribonucleotide <=> Deamino-NAD+. ATP + Nicotinate D-ribonucleotide <=> Diphosphate + Deamino-NAD+ (R03005, EC 2.7.7.1, 2.7.7.18). Catalysed by nicotinate-nucleotide adenylyltransferase: BFV63_06095; HTH-type transcriptional regulator, transcriptional repressor of NAD biosynthesis genes: BFV63_03245.
(5) Deamino-NAD+ <=> NAD+. ATP + Deamino-NAD+ + Ammonia <=> AMP + Diphosphate + NAD+ (R00189, EC 6.3.1.5). Catalysed by NAD+ synthase: BFV63_09075.

Pyridoxal phosphate biosynthesis, erythrose-4P => pyridoxal-P (module M00124, complete in this genome):
(1) D-Erythrose 4-phosphate <=> 4-Phospho-D-erythronate. D-Erythrose 4-phosphate + NAD+ + H2O <=> 4-Phospho-D-erythronate + NADH + H+ (R01825, EC 1.2.1.72). Catalysed by D-erythrose 4-phosphate dehydrogenase: BFV63_18250.
(2) 4-Phospho-D-erythronate <=> 2-Oxo-3-hydroxy-4-phosphobutanoate. 4-Phospho-D-erythronate + NAD+ <=> 2-Oxo-3-hydroxy-4-phosphobutanoate + NADH + H+ (R04210, EC 1.1.1.290). Catalysed by erythronate-4-phosphate dehydrogenase: BFV63_15360.
(3) 2-Oxo-3-hydroxy-4-phosphobutanoate <=> O-Phospho-4-hydroxy-L-threonine. O-Phospho-4-hydroxy-L-threonine + 2-Oxoglutarate <=> 2-Oxo-3-hydroxy-4-phosphobutanoate + L-Glutamate (R05085, EC 2.6.1.52). Catalysed by phosphoserine aminotransferase: BFV63_07440.
(4) O-Phospho-4-hydroxy-L-threonine <=> 2-Amino-3-oxo-4-phosphonooxybutyrate. O-Phospho-4-hydroxy-L-threonine + NAD+ <=> 2-Amino-3-oxo-4-phosphonooxybutyrate + NADH + H+ (R05681, EC 1.1.1.262). Catalysed by 4-hydroxythreonine-4-phosphate dehydrogenase: BFV63_03465.
(5) 2-Amino-3-oxo-4-phosphonooxybutyrate <=> 3-Amino-2-oxopropyl phosphate. 2-Amino-3-oxo-4-phosphonooxybutyrate <=> 3-Amino-2-oxopropyl phosphate + CO2 (R07406, EC 1.1.1.262). Catalysed by 4-hydroxythreonine-4-phosphate dehydrogenase: BFV63_03465.
(6) 3-Amino-2-oxopropyl phosphate <=> Pyridoxine phosphate. 3-Amino-2-oxopropyl phosphate + 1-Deoxy-D-xylulose 5-phosphate <=> Pyridoxine phosphate + Orthophosphate + 2 H2O (R05838, EC 2.6.99.2). Catalysed by pyridoxine 5-phosphate synthase: BFV63_16225.
(7) Pyridoxine phosphate <=> Pyridoxal phosphate. Pyridoxine phosphate + Oxygen <=> Hydrogen peroxide + Pyridoxal phosphate (R00278, EC 1.4.3.5). Catalysed by pyridoxamine 5'-phosphate oxidase: BFV63_09705.

UDP-MurNAc biosynthesis, Fru-6P => UDP-MurNAc (module M00995, complete in this genome):
(1) D-Fructose 6-phosphate <=> D-Glucosamine 6-phosphate. L-Glutamine + D-Fructose 6-phosphate <=> L-Glutamate + D-Glucosamine 6-phosphate (R00768, EC 2.6.1.16). Catalysed by glutamine---fructose-6-phosphate transaminase (isomerizing): BFV63_22145.
(2) D-Glucosamine 6-phosphate <=> alpha-D-Glucosamine 1-phosphate. alpha-D-Glucosamine 1-phosphate <=> D-Glucosamine 6-phosphate (R02060, EC 5.4.2.10). Catalysed by phosphoglucosamine mutase: BFV63_19415.
(3) alpha-D-Glucosamine 1-phosphate <=> N-Acetyl-alpha-D-glucosamine 1-phosphate. Acetyl-CoA + alpha-D-Glucosamine 1-phosphate <=> CoA + N-Acetyl-alpha-D-glucosamine 1-phosphate (R05332, EC 2.3.1.157). Catalysed by bifunctional UDP-N-acetylglucosamine pyrophosphorylase / glucosamine-1-phosphate N-acetyltransferase: BFV63_22140.
(4) N-Acetyl-alpha-D-glucosamine 1-phosphate <=> UDP-N-acetyl-alpha-D-glucosamine. UTP + N-Acetyl-alpha-D-glucosamine 1-phosphate <=> Diphosphate + UDP-N-acetyl-alpha-D-glucosamine (R00416, EC 2.7.7.23). Catalysed by bifunctional UDP-N-acetylglucosamine pyrophosphorylase / glucosamine-1-phosphate N-acetyltransferase: BFV63_22140.
(5) UDP-N-acetyl-alpha-D-glucosamine <=> UDP-N-acetyl-3-(1-carboxyvinyl)-D-glucosamine. Phosphoenolpyruvate + UDP-N-acetyl-alpha-D-glucosamine <=> UDP-N-acetyl-3-(1-carboxyvinyl)-D-glucosamine + Orthophosphate (R00660, EC 2.5.1.7). Catalysed by UDP-N-acetylglucosamine 1-carboxyvinyltransferase: BFV63_19490.
(6) UDP-N-acetyl-3-(1-carboxyvinyl)-D-glucosamine <=> UDP-N-acetylmuramate. UDP-N-acetylmuramate + NAD+ <=> UDP-N-acetyl-3-(1-carboxyvinyl)-D-glucosamine + NADH + H+ (R03191, EC 1.3.1.98). Catalysed by UDP-N-acetylmuramate dehydrogenase: BFV63_21090. Alternatively: UDP-N-acetylmuramate + NADP+ <=> UDP-N-acetyl-3-(1-carboxyvinyl)-D-glucosamine + NADPH + H+ (R03192, EC 1.3.1.98). Catalysed by UDP-N-acetylmuramate dehydrogenase: BFV63_21090.

Tryptophan biosynthesis, chorismate => tryptophan (module M00023, complete in this genome):
(1) Chorismate <=> Anthranilate. Chorismate + Ammonia <=> Anthranilate + Pyruvate + H2O (R00985, EC 4.1.3.27). Catalysed by anthranilate synthase component I: BFV63_12265; anthranilate synthase/phosphoribosyltransferase: BFV63_12270. Alternatively: Chorismate + L-Glutamine <=> Anthranilate + Pyruvate + L-Glutamate (R00986, EC 4.1.3.27). Catalysed by anthranilate synthase component I: BFV63_12265; anthranilate synthase/phosphoribosyltransferase: BFV63_12270.
(2) Anthranilate <=> N-(5-Phospho-D-ribosyl)anthranilate. N-(5-Phospho-D-ribosyl)anthranilate + Diphosphate <=> Anthranilate + 5-Phospho-alpha-D-ribose 1-diphosphate (R01073, EC 2.4.2.18). Catalysed by anthranilate synthase/phosphoribosyltransferase: BFV63_12270.
(3) N-(5-Phospho-D-ribosyl)anthranilate <=> 1-(2-Carboxyphenylamino)-1-deoxy-D-ribulose 5-phosphate (R03509, EC 5.3.1.24). Catalysed by indole-3-glycerol phosphate synthase / phosphoribosylanthranilate isomerase: BFV63_12275.
(4) 1-(2-Carboxyphenylamino)-1-deoxy-D-ribulose 5-phosphate <=> Indoleglycerol phosphate. 1-(2-Carboxyphenylamino)-1-deoxy-D-ribulose 5-phosphate <=> Indoleglycerol phosphate + CO2 + H2O (R03508, EC 4.1.1.48). Catalysed by indole-3-glycerol phosphate synthase / phosphoribosylanthranilate isomerase: BFV63_12275.
(5) Indoleglycerol phosphate <=> L-Tryptophan. L-Serine + Indoleglycerol phosphate <=> L-Tryptophan + D-Glyceraldehyde 3-phosphate + H2O (R02722, EC 4.2.1.20). Catalysed by tryptophan synthase alpha chain: BFV63_12285; tryptophan synthase beta chain: BFV63_12280.

De novo pyrimidine biosynthesis, glutamine (+ PRPP) => UMP (module M00051, complete in this genome):
(1) L-Glutamine <=> Carbamoyl phosphate. 2 ATP + L-Glutamine + HCO3- + H2O <=> 2 ADP + Orthophosphate + L-Glutamate + Carbamoyl phosphate (R00575, EC 6.3.5.5). Catalysed by carbamoyl-phosphate synthase large subunit: BFV63_03420; carbamoyl-phosphate synthase small subunit: BFV63_03415.
(2) Carbamoyl phosphate <=> N-Carbamoyl-L-aspartate. Carbamoyl phosphate + L-Aspartate <=> Orthophosphate + N-Carbamoyl-L-aspartate (R01397, EC 2.1.3.2). Catalysed by aspartate carbamoyltransferase catalytic subunit: BFV63_02495; aspartate carbamoyltransferase regulatory subunit: BFV63_02490.
(3) N-Carbamoyl-L-aspartate <=> (S)-Dihydroorotate. (S)-Dihydroorotate + H2O <=> N-Carbamoyl-L-aspartate (R01993, EC 3.5.2.3). Catalysed by dihydroorotase: BFV63_02400, BFV63_08045.
(4) (S)-Dihydroorotate <=> Orotate. (S)-Dihydroorotate + Quinone <=> Orotate + Hydroquinone (R01868, EC 1.3.5.2). Catalysed by dihydroorotate dehydrogenase: BFV63_07590.
(5) Orotate + 5-Phospho-alpha-D-ribose 1-diphosphate <=> Orotidine 5'-phosphate. Orotidine 5'-phosphate + Diphosphate <=> Orotate + 5-Phospho-alpha-D-ribose 1-diphosphate (R01870, EC 2.4.2.10). Catalysed by orotate phosphoribosyltransferase: BFV63_00605.
(6) Orotidine 5'-phosphate <=> UMP. Orotidine 5'-phosphate <=> UMP + CO2 (R00965, EC 4.1.1.23). Catalysed by orotidine-5'-phosphate decarboxylase: BFV63_12175.

Glyoxylate cycle (module M00012, complete in this genome):
(1) Acetyl-CoA + Oxaloacetate <=> Citrate. Reaction R00351 (BFV63_06375), as in step 1 of module M00009.
(2) Citrate <=> cis-Aconitate. Reaction R01325 (BFV63_12200, BFV63_03790), as in step 2 of module M00009.
(3) cis-Aconitate <=> Isocitrate. Reaction R01900 (BFV63_12200, BFV63_03790), as in step 2 of module M00009.
(4) Isocitrate <=> Glyoxylate. Isocitrate <=> Succinate + Glyoxylate (R00479, EC 4.1.3.1). Catalysed by isocitrate/methylisocitrate lyase: BFV63_01380.
(5) Acetyl-CoA + Glyoxylate <=> (S)-Malate. (S)-Malate + CoA <=> Acetyl-CoA + H2O + Glyoxylate (R00472, EC 2.3.3.9). Catalysed by malate synthase: BFV63_01375.
(6) (S)-Malate <=> Oxaloacetate. Reaction R00342 (BFV63_19730), as in step 10 of module M00009.

Trehalose biosynthesis, D-glucose-1P => trehalose (module M00565, complete in this genome):
(1) D-Glucose 1-phosphate <=> ADP-glucose. ATP + D-Glucose 1-phosphate <=> Diphosphate + ADP-glucose (R00948, EC 2.7.7.27). Catalysed by glucose-1-phosphate adenylyltransferase: BFV63_20585.
(2) ADP-glucose <=> Amylose. ADP-glucose + Amylose <=> ADP + Amylose (R02421, EC 2.4.1.21). Catalysed by starch synthase: BFV63_20580.
(3) Amylose <=> Starch (R02110, EC 2.4.1.18). Catalysed by 1,4-alpha-glucan branching enzyme: BFV63_20595.
(4) Starch <=> Maltodextrin. Starch + n H2O <=> (n+1) Maltodextrin (R11261, EC 3.2.1.68). Catalysed by isoamylase: BFV63_11195.
(5) Maltodextrin <=> 1-alpha-D-[(1->4)-alpha-D-Glucosyl](n-1)-alpha-D-glucopyranoside (R01824, EC 5.4.99.15). Catalysed by (1->4)-alpha-D-glucan 1-alpha-D-glucosylmutase: BFV63_11200.
(6) 1-alpha-D-[(1->4)-alpha-D-Glucosyl](n-1)-alpha-D-glucopyranoside <=> alpha,alpha-Trehalose. 1-alpha-D-[(1->4)-alpha-D-Glucosyl](n-1)-alpha-D-glucopyranoside + H2O <=> alpha,alpha-Trehalose + Maltodextrin (R11256, EC 3.2.1.141). Catalysed by maltooligosyltrehalose trehalohydrolase: BFV63_11205.

Pyrimidine deoxyribonucleotide biosynthesis, UDP => dTTP (module M00938, complete in this genome):
(1) UDP <=> dUDP. Reaction R02018 (BFV63_14990, BFV63_17060, BFV63_14995, BFV63_17065), as in step 7 of module M00053.
(2) dUDP <=> dUTP. Reaction R02331 (BFV63_16005), as in step 8 of module M00053.
(3) dUTP <=> dUMP. dUTP + H2O <=> dUMP + Diphosphate (R02100, EC 3.6.1.23). Catalysed by dUTP diphosphatase: BFV63_00615.
(4) dUMP <=> dTMP. dUMP + 5,10-Methylenetetrahydrofolate <=> Dihydrofolate + dTMP (R02101, EC 2.1.1.45). Catalysed by thymidylate synthase: BFV63_17770.
(5) dTMP <=> dTDP. ATP + dTMP <=> ADP + dTDP (R02094, EC 2.7.4.9). Catalysed by dTMP kinase: BFV63_08225.
(6) dTDP <=> dTTP. ATP + dTDP <=> ADP + dTTP (R02093, EC 2.7.4.6). Catalysed by nucleoside-diphosphate kinase: BFV63_16005.

Ornithine biosynthesis, glutamate => ornithine (module M00028, complete in this genome):
(1) L-Glutamate <=> N-Acetyl-L-glutamate. Acetyl-CoA + L-Glutamate <=> CoA + N-Acetyl-L-glutamate (R00259, EC 2.3.1.1). Catalysed by amino-acid N-acetyltransferase: BFV63_17725.
